Pathway: Glycolysis / Gluconeogenesis - Clostridium sp. SY8519
KEGG pathway cls00010
Organism: Clostridium sp. SY8519 (Prokaryotes > Bacteria > Clostridia > Clostridium)
Genes are placed on KEGG's reference pathway by orthology. The organism may not use every step.
Class: Metabolism > Carbohydrate metabolism

Glycolysis is the process of converting glucose into pyruvate and generating small amounts of ATP (energy) and NADH (reducing power). It is a central pathway that produces important precursor metabolites: six-carbon compounds of glucose-6P and fructose-6P and three-carbon compounds of glycerone-P, glyceraldehyde-3P, glycerate-3P, phosphoenolpyruvate, and pyruvate. Acetyl-CoA, another important precursor metabolite, is produced by oxidative decarboxylation of pyruvate. When the enzyme genes of this pathway are examined in completely sequenced genomes, the reaction steps of three-carbon compounds from glycerone-P to pyruvate form a conserved core module, which is found in almost all organisms and which sometimes contains operon structures in bacterial genomes. Gluconeogenesis is a synthesis pathway of glucose from noncarbohydrate precursors. It is essentially a reversal of glycolysis with minor variations of alternative paths.

Glycolysis (Embden-Meyerhof pathway), glucose => pyruvate (module M00001, complete in this genome)
Step 1: alpha-D-Glucose => alpha-D-Glucose 6-phosphate. ATP + alpha-D-Glucose <=> ADP + alpha-D-Glucose 6-phosphate (R01786, EC 2.7.1.2). Catalysed by glucokinase: CXIVA_04160.
Step 2: alpha-D-Glucose 6-phosphate <=> D-Fructose 6-phosphate (R13199, EC 5.3.1.9). Catalysed by glucose-6-phosphate isomerase: CXIVA_07590.
Step 3: D-Fructose 6-phosphate => D-Fructose 1,6-bisphosphate. ATP + D-Fructose 6-phosphate <=> ADP + D-Fructose 1,6-bisphosphate (R00756, EC 2.7.1.11). Catalysed by 6-phosphofructokinase 1: CXIVA_05280.
Step 4: D-Fructose 1,6-bisphosphate <=> Glycerone phosphate + D-Glyceraldehyde 3-phosphate (R01068, EC 4.1.2.13). Catalysed by fructose-bisphosphate aldolase, class II: Fba (CXIVA_15500), Fba (CXIVA_15920).
Step 5: Glycerone phosphate <=> D-Glyceraldehyde 3-phosphate. D-Glyceraldehyde 3-phosphate <=> Glycerone phosphate (R01015, EC 5.3.1.1). Catalysed by triosephosphate isomerase (TIM): CXIVA_24940.
Step 6: D-Glyceraldehyde 3-phosphate <=> 3-Phospho-D-glyceroyl phosphate. D-Glyceraldehyde 3-phosphate + Orthophosphate + NAD+ <=> 3-Phospho-D-glyceroyl phosphate + NADH + H+ (R01061, EC 1.2.1.12). Catalysed by glyceraldehyde 3-phosphate dehydrogenase (phosphorylating): CXIVA_19530, GapA (CXIVA_24970).
Step 7: 3-Phospho-D-glyceroyl phosphate <=> 3-Phospho-D-glycerate. ATP + 3-Phospho-D-glycerate <=> ADP + 3-Phospho-D-glyceroyl phosphate (R01512, EC 2.7.2.3). Catalysed by phosphoglycerate kinase: CXIVA_24950.
Step 8: 3-Phospho-D-glycerate <=> 2-Phospho-D-glycerate. 2-Phospho-D-glycerate <=> 3-Phospho-D-glycerate (R01518, EC 5.4.2.12). Catalysed by 2,3-bisphosphoglycerate-independent phosphoglycerate mutase: CXIVA_24930.
Step 9: 2-Phospho-D-glycerate <=> Phosphoenolpyruvate. 2-Phospho-D-glycerate <=> Phosphoenolpyruvate + H2O (R00658, EC 4.2.1.11). Catalysed by enolase 1/2/3: CXIVA_04670.
Step 10: Phosphoenolpyruvate => Pyruvate. ATP + Pyruvate <=> ADP + Phosphoenolpyruvate (R00200, EC 2.7.1.40). Catalysed by pyruvate kinase: CXIVA_13380.

Gluconeogenesis, oxaloacetate => fructose-6P (module M00003, complete in this genome)
Step 1: Oxaloacetate => Phosphoenolpyruvate. ATP + Oxaloacetate <=> ADP + Phosphoenolpyruvate + CO2 (R00341, EC 4.1.1.49). Catalysed by phosphoenolpyruvate carboxykinase (ATP): PckA (CXIVA_07330).
Step 2: Phosphoenolpyruvate <=> 2-Phospho-D-glycerate. Reaction R00658 (CXIVA_04670), as in step 9 of module M00001.
Step 3: 2-Phospho-D-glycerate <=> 3-Phospho-D-glycerate. Reaction R01518 (CXIVA_24930), as in step 8 of module M00001.
Step 4: 3-Phospho-D-glycerate <=> 3-Phospho-D-glyceroyl phosphate. Reaction R01512 (CXIVA_24950), as in step 7 of module M00001.
Step 5: 3-Phospho-D-glyceroyl phosphate <=> D-Glyceraldehyde 3-phosphate. Reaction R01061 (CXIVA_19530, GapA), as in step 6 of module M00001.
Step 6: D-Glyceraldehyde 3-phosphate <=> Glycerone phosphate. Reaction R01015 (CXIVA_24940), as in step 5 of module M00001.
Step 7: Glycerone phosphate + D-Glyceraldehyde 3-phosphate <=> D-Fructose 1,6-bisphosphate. Reaction R01068 (Fba), as in step 4 of module M00001.
Step 8: D-Fructose 1,6-bisphosphate => D-Fructose 6-phosphate. D-Fructose 1,6-bisphosphate + H2O <=> D-Fructose 6-phosphate + Orthophosphate (R00762, EC 3.1.3.11). Catalysed by fructose-1,6-bisphosphatase III: CXIVA_05500.

Further reactions
- Pyruvate <=> Acetyl-CoA. 2 Reduced ferredoxin + Acetyl-CoA + CO2 + 2 H+ <=> 2 Oxidized ferredoxin + Pyruvate + CoA (R01196, EC 1.2.7.1, 1.2.7.11). Catalysed by pyruvate ferredoxin oxidoreductase alpha subunit: PorA (CXIVA_20460); pyruvate ferredoxin oxidoreductase beta subunit: PorB (CXIVA_20470); pyruvate ferredoxin oxidoreductase delta subunit: CXIVA_20450; pyruvate ferredoxin oxidoreductase gamma subunit: PorG (CXIVA_20440); 2-oxoglutarate/2-oxoacid ferredoxin oxidoreductase subunit alpha: PorA (CXIVA_11230); 2-oxoglutarate/2-oxoacid ferredoxin oxidoreductase subunit beta: CXIVA_11240, CXIVA_16260; pyruvate-ferredoxin/flavodoxin oxidoreductase: CXIVA_21000.
- beta-D-Glucose => beta-D-Glucose 6-phosphate. ATP + beta-D-Glucose <=> ADP + beta-D-Glucose 6-phosphate (R01600, EC 2.7.1.2). Catalysed by glucokinase: CXIVA_04160.
- alpha-D-Glucose 6-phosphate <=> beta-D-Glucose 6-phosphate (R02739, EC 5.3.1.9). Catalysed by glucose-6-phosphate isomerase: CXIVA_07590.
- alpha-D-Glucose 6-phosphate <=> beta-D-Fructose 6-phosphate (R02740, EC 5.3.1.9). Catalysed by glucose-6-phosphate isomerase: CXIVA_07590.
- Pyruvate <=> Phosphoenolpyruvate. ATP + Pyruvate + Orthophosphate <=> AMP + Phosphoenolpyruvate + Diphosphate (R00206, EC 2.7.9.1). Catalysed by pyruvate, orthophosphate dikinase: CXIVA_15690.
- Acetaldehyde <=> Acetate. Acetaldehyde + NAD+ + H2O <=> Acetate + NADH + H+ (R00710, EC 1.2.1.3). Catalysed by aldehyde dehydrogenase (NAD+): CXIVA_06100.
- (S)-Lactate <=> Pyruvate. (S)-Lactate + NAD+ <=> Pyruvate + NADH + H+ (R00703, EC 1.1.1.27). Catalysed by L-lactate dehydrogenase: CXIVA_19490.
- Ethanol <=> Acetaldehyde. Ethanol + NAD+ <=> Acetaldehyde + NADH + H+ (R00754, EC 1.1.1.1). Catalysed by alcohol dehydrogenase: EutG (CXIVA_06080).
- D-Glucose 1-phosphate <=> alpha-D-Glucose 6-phosphate (R00959, EC 5.4.2.2). Catalysed by phosphoglucomutase: CXIVA_11800.

Compounds on the reference map, across all species
Pyruvate; Acetyl-CoA; D-Glucose; Acetate; Oxaloacetate; Thiamin diphosphate; Phosphoenolpyruvate; Acetaldehyde; D-Fructose 6-phosphate; D-Glucose 1-phosphate; Glycerone phosphate; D-Glyceraldehyde 3-phosphate; (S)-Lactate; 3-Phospho-D-glycerate; beta-D-Glucose; 3-Phospho-D-glyceroyl phosphate; alpha-D-Glucose; D-Fructose 1,6-bisphosphate; Ethanol; 2-Phospho-D-glycerate; alpha-D-Glucose 6-phosphate; 2,3-Bisphospho-D-glycerate; beta-D-Glucose 6-phosphate; Salicin; 2-(alpha-Hydroxyethyl)thiamine diphosphate; Arbutin; Arbutin 6-phosphate; Salicin 6-phosphate; Enzyme N6-(lipoyl)lysine; Enzyme N6-(dihydrolipoyl)lysine; [Dihydrolipoyllysine-residue acetyltransferase] S-acetyldihydrolipoyllysine

Modules complete in this genome
- Glycolysis, core module involving three-carbon compounds (M00002)
- Gluconeogenesis, oxaloacetate => fructose-6P (M00003)
- Glycolysis (Embden-Meyerhof pathway), glucose => pyruvate (M00001)
- Pyruvate oxidation, pyruvate => acetyl-CoA (M00307)

Related pathways
- Citrate cycle (TCA cycle); Pentose phosphate pathway; Starch and sucrose metabolism; Pyruvate metabolism; Propanoate metabolism; Carbon fixation by Calvin cycle
